hydrogen oxidation III (anaerobic, NADP) in Escherichia coli str. K-12 substr. MG1655
Subsystem of results_no_weight_file (opencobra/cobratoolbox), a genome-scale metabolic model of Escherichia coli str. K-12 substr. MG1655. It holds 3 reactions.
The model file names no subsystems; reactions are grouped by the subsystem or pathway that their identifiers have in BiGG, VMH, KEGG or MetaCyc, so a group may be only a fragment of its pathway.

reaction | equation | compartment | EC | gene rule | PMID
R07181: hydrogen:NADP+ oxidoreductase | h2 + NADP+ <=> H+ + NADPH | cytosol | - | - | -
R07181_e: hydrogen:NADP+ oxidoreductase | h2 + NADP+ <=> H+ + NADPH | extracellular space | - | - | -
R07181_p: hydrogen:NADP+ oxidoreductase | h2 + NADP+ <=> H+ + NADPH | periplasm | - | - | -